Citrate cycle (TCA cycle) in an organism or community that the file does not name
Subsystem of HOT1A3_DRAM_genome_annotated_KO_2023_05_03_10_00_30_nogap_model_SEED_model (wosnat/HOT1A3-model), a genome-scale metabolic model of an organism or community that the file does not name. It holds 12 reactions and 15 genes.
The model file names no subsystems; reactions are grouped by the subsystem or pathway that their identifiers have in BiGG, VMH, KEGG or MetaCyc, so a group may be only a fragment of its pathway.

- NAD + L-Malate <=> NADH + Oxaloacetate + H+ in the cytosol_0. (S)-malate:NAD+ oxidoreductase (EC 1.1.1.299, 1.1.1.37), encoded by ACZ81_RS16730.
- H2O + Acetyl-CoA + Oxaloacetate => CoA + H+ + Citrate in the cytosol_0. acetyl CoA oxaloacetate C acetyltransferase thioester hydrolysing (EC 2.3.3.1, 2.3.3.16, 2.3.3.3), encoded by ACZ81_RS09770.
- Citrate <=> H2O + cis-Aconitate in the cytosol_0. citrate hydro lyase cis aconitate forming (EC 4.2.1.3, 4.2.1.4), encoded by ACZ81_RS03455 or ACZ81_RS01640 or ACZ81_RS03425.
- Isocitrate <=> H2O + cis-Aconitate in the cytosol_0. isocitrate hydro lyase cis aconitate forming (EC 4.2.1.3), encoded by ACZ81_RS03425 or ACZ81_RS01640 or ACZ81_RS03455.
- D-threo-Isocitric acid <=> H2O + cis-Aconitate in the cytosol_0. isocitrate hydro lyase cis aconitate forming (EC 4.2.1.3), encoded by ACZ81_RS03455 or ACZ81_RS01640 or ACZ81_RS03425.
- ATP + CoA + Succinate <=> ADP + Phosphate + Succinyl-CoA in the cytosol_0. Succinate:CoA ligase (ADP-forming) (EC 6.2.1.5), encoded by ACZ81_RS09810 or ACZ81_RS09805.
- Succinyl-CoA + Dihydrolipoamide <=> CoA + S-Succinyldihydrolipoamide in the cytosol_0. succinyl-CoA:enzyme N6-(dihydrolipoyl)lysine S-succinyltransferase (EC 2.3.1.61), encoded by ACZ81_RS09800.
- Lipoamide + 3-Carboxy-1-hydroxypropyl-ThPP <=> TPP + S-Succinyldihydrolipoamide in the cytosol_0. 3-Carboxy-1-hydroxypropyl-ThPP:lipoamde (EC 1.2.4.2), encoded by ACZ81_RS09795.
- 2-Oxoglutarate + TPP + H+ => CO2 + 3-Carboxy-1-hydroxypropyl-ThPP in the cytosol_0. 2-Oxoglutarate:Thiamin diphosphate 2-oxidoreductase(decarboxylating (EC 1.2.4.2), encoded by ACZ81_RS09795.
- NAD + Isocitrate => NADH + CO2 + 2-Oxoglutarate in the cytosol_0. Isocitrate:NAD+ oxidoreductase (decarboxylating) (EC 1.1.1.286, 1.1.1.41), encoded by ACZ81_RS04740.
- L-Malate <=> H2O + Fumarate in the cytosol_0. S malate hydro lyase fumarate forming (EC 4.2.1.2), encoded by ACZ81_RS10130.
- Succinate + Q <=> Fumarate + QH2 in the cytosol_0. Succinate:ubiquinone oxidoreductase (EC 1.3.5.1), encoded by ACZ81_RS09780 or ACZ81_RS09790 or ACZ81_RS09785 or ACZ81_RS09775.

Genes: ACZ81_RS09795, ACZ81_RS09800, ACZ81_RS16730, ACZ81_RS09810, ACZ81_RS09805, ACZ81_RS04740, ACZ81_RS10130, ACZ81_RS03425, ACZ81_RS01640, ACZ81_RS03455, ACZ81_RS09770, ACZ81_RS09780, ACZ81_RS09790, ACZ81_RS09785, ACZ81_RS09775